One subsystem of KBase model GCF_000178875.2, a genome-scale metabolic model of Shewanella baltica OS678: 62 reactions and 44 genes.
The model file names no subsystems; reactions are grouped by the subsystem or pathway that their identifiers have in BiGG, VMH, KEGG or MetaCyc, so a group may be only a fragment of its pathway.

reaction | equation | compartment | EC | gene rule | PMID
ATP:CMP phosphotransferase | ATP + CMP + H+ ⇌ ADP + CDP | cytosol | 2.7.4.14, 2.7.4.25 | cmk | -
2'-Deoxycytidine diphosphate:oxidized-thioredoxin 2'-oxidoreductase | CDP + trdrd → H2O + dCDP + trdox | cytosol | 1.17.4.1 | nrdB or nrdA | -
ATP:dCDP phosphotransferase | ATP + dCDP ⇌ ADP + dCTP | cytosol | 2.7.4.6 | ndk | -
dCTP:cytidine 5'-phosphotransferase | dCTP + Cytidine ⇌ CMP + H+ + dCDP | cytosol | 2.7.1.48 | udk | -
ATP:dCMP phosphotransferase | ATP + H+ + dCMP ⇌ ADP + dCDP | cytosol | 2.7.4.14, 2.7.4.25 | cmk | -
dCTP:uridine 5'-phosphotransferase | Uridine + dCTP ⇌ H+ + UMP + dCDP | cytosol | 2.7.1.48 | udk | -
dATP:uridine 5'-phosphotransferase | dATP + Uridine ⇌ H+ + UMP + dADP | cytosol | 2.7.1.48 | udk | -
UDP-glucose glucophosphohydrolase | H2O + UDP-glucose ⇌ 2 H+ + Glucose-1-phosphate + UMP | cytosol | 3.6.1.45, 3.6.1.8, 3.6.1.9 | ushA | -
dTTP:uridine 5'-phosphotransferase | Uridine + TTP ⇌ H+ + UMP + dTDP | cytosol | 2.7.1.48 | udk | -
Uridine 5'-monophosphate phosphohydrolase | H2O + UMP → Phosphate + Uridine | cytosol | 3.1.3.5 | SBAL678_RS39270 and ushA | -
UTP:uridine 5'-phosphotransferase | UTP + Uridine ⇌ UDP + H+ + UMP | cytosol | 2.7.1.48 | udk | -
dGTP:uridine 5'-phosphotransferase | dGTP + Uridine ⇌ H+ + UMP + dGDP | cytosol | 2.7.1.48 | udk | -
GTP:uridine 5'-phosphotransferase | GTP + Uridine ⇌ GDP + H+ + UMP | cytosol | 2.7.1.48 | udk | -
ATP:uridine 5'-phosphotransferase | ATP + Uridine ⇌ ADP + H+ + UMP | cytosol | 2.7.1.48 | udk | -
dUTP:uridine 5'-phosphotransferase | Uridine + dUTP ⇌ H+ + UMP + dUDP | cytosol | 2.7.1.48 | udk | -
ITP:uridine 5'-phosphotransferase | ITP + Uridine ⇌ H+ + IDP + UMP | cytosol | 2.7.1.48 | udk | -
ITP:cytidine 5'-phosphotransferase | ITP + Cytidine ⇌ CMP + H+ + IDP | cytosol | 2.7.1.48 | cmk | -
dUTP:cytidine 5'-phosphotransferase | dUTP + Cytidine ⇌ CMP + H+ + dUDP | cytosol | 2.7.1.48 | udk | -
ATP:dUDP phosphotransferase | ATP + dUDP ⇌ ADP + dUTP | cytosol | 2.7.4.6 | ndk | -
dUTP nucleotidohydrolase | H2O + dUTP → PPi + 2 H+ + dUMP | cytosol | 3.6.1.19, 3.6.1.23 | dut | -
ATP:deoxyuridine 5'-phosphotransferase | ATP + Deoxyuridine ⇌ ADP + H+ + dUMP | cytosol | 2.7.1.21 | SBAL678_RS38460 | -
2'-Deoxyuridine 5'-monophosphate phosphohydrolase | H2O + dUMP → Phosphate + Deoxyuridine | cytosol | 3.1.3.5 | (SBAL678_RS39270 and ushA) or surE | -
deoxyuridine:orthophosphate 2-deoxy-D-ribosyltransferase | Phosphate + Deoxyuridine ⇌ Uracil + deoxyribose-1-phosphate | cytosol | 2.4.2.1, 2.4.2.23, 2.4.2.3 | deoD and SBAL678_RS44360 and deoD | -
uracil hydro-lyase (adding D-ribose 5-phosphate;pseudouridine-5'-phosphate-forming) | Uracil + ribose-5-phosphate → H2O + Pseudouridine 5'-phosphate | cytosol | 3.2.-.-, 4.2.1.70 | (truB and truA and SBAL678_RS24885) or (SBAL678_RS29045 and rluD and rluC and rluA and SBAL678_RS43795 and SBAL678_RS41245 and rluB and rsuA and SBAL678_RS36310 and SBAL678_RS28925) | -
UMP:diphosphate phospho-alpha-D-ribosyltransferase | Uracil + PRPP → PPi + H+ + UMP | cytosol | 2.4.2.9 | upp | -
Uridine:phosphate alpha-D-ribosyltransferase | Phosphate + Uridine ⇌ Uracil + Ribose 1-phosphate | cytosol | 2.4.2.2, 2.4.2.3 | udp | -
thymidine:phosphate deoxy-alpha-D-ribosyltransferase | Phosphate + Thymidine ⇌ Thymine + deoxyribose-1-phosphate | cytosol | 2.4.2.2, 2.4.2.4 | deoA | -
5,10-Methylenetetrahydrofolate:dUMP C-methyltransferase | 5-10-Methylenetetrahydrofolate + dUMP → dTMP + Dihydrofolate | cytosol | 2.1.1.45 | thyA | -
Thymidylate 5'-phosphohydrolase | H2O + dTMP → Phosphate + Thymidine | cytosol | 3.1.3.35, 3.1.3.5 | SBAL678_RS39270 and ushA | -
ATP:thymidine 5'-phosphotransferase | ATP + Thymidine ⇌ ADP + H+ + dTMP | cytosol | 2.7.1.21 | SBAL678_RS38460 | -
ATP:dTMP phosphotransferase | ATP + H+ + dTMP ⇌ ADP + dTDP | cytosol | 2.7.4.12, 2.7.4.13, 2.7.4.9 | tmk | -
dTTP:cytidine 5'-phosphotransferase | TTP + Cytidine ⇌ CMP + H+ + dTDP | cytosol | 2.7.1.48 | udk | -
ATP:dTDP phosphotransferase | ATP + dTDP ⇌ ADP + TTP | cytosol | 2.7.4.6 | ndk | -
dGTP:cytidine 5'-phosphotransferase | dGTP + Cytidine ⇌ CMP + H+ + dGDP | cytosol | 2.7.1.48 | udk | -
dATP:cytidine 5'-phosphotransferase | dATP + Cytidine ⇌ CMP + H+ + dADP | cytosol | 2.7.1.48 | udk | -
dCTP aminohydrolase | H2O + H+ + dCTP → NH3 + dUTP | cytosol | 3.5.4.13 | dcd | -
NADPH:oxidized-thioredoxin oxidoreductase | NADPH + H+ + trdox ⇌ NADP + trdrd | cytosol | 1.6.4.5, 1.8.1.9 | trxB | -
2'-Deoxyuridine 5'-triphosphate:oxydized-thioredoxin 2'-oxidoreductase | CTP + trdrd → H2O + dCTP + trdox | cytosol | 1.17.4.2 | nrdD | -
2'-Deoxyuridine 5'-triphosphate:oxydized-thioredoxin 2'-oxidoreductase | UTP + trdrd → H2O + dUTP + trdox | cytosol | 1.17.4.2 | nrdD | -
2'-Deoxyuridine 5'-diphosphate:oxidized-thioredoxin 2'-oxidoreductase | UDP + trdrd → H2O + dUDP + trdox | cytosol | 1.17.4.1 | nrdB or nrdA | -
ATP:CDP phosphotransferase | ATP + CDP ⇌ ADP + CTP | cytosol | 2.7.4.6 | ndk | -
UTP:ammonia ligase(ADP-forming) | ATP + NH3 + UTP ⇌ ADP + Phosphate + CTP + 2 H+ | cytosol | 6.3.4.2 | pyrG | -
CTP aminohydrolase | H2O + CTP + H+ → NH3 + UTP | cytosol | 3.5.4.13 | dcd | -
UTP:L-glutamine amido-ligase (ADP-forming) | H2O + ATP + L-Glutamine + UTP → ADP + Phosphate + L-Glutamate + CTP + 2 H+ | cytosol | 6.3.4.2 | pyrG | -
UTP:cytidine 5'-phosphotransferase | UTP + Cytidine ⇌ UDP + CMP + H+ | cytosol | 2.7.1.48 | udk | -
ATP:UDP phosphotransferase | ATP + UDP ⇌ ADP + UTP | cytosol | 2.7.4.6 | ndk | -
2'-Deoxycytidine 5'-monophosphate phosphohydrolase | H2O + dCMP → Phosphate + Deoxycytidine | cytosol | 3.1.3.-, 3.1.3.5 | SBAL678_RS39270 and ushA | -
Deoxycytidine aminohydrolase | H2O + H+ + Deoxycytidine → NH3 + Deoxyuridine | cytosol | 3.5.4.14, 3.5.4.5 | cdd | -
Cytosine aminohydrolase | H2O + H+ + Cytosine → NH3 + Uracil | cytosol | 3.5.4.1 | SBAL678_RS39675 | -
Orotidine-5'-phosphate:diphosphate phospho-alpha-D-ribosyl-transferase | PRPP + Orotate → PPi + H+ + Orotidylic acid | cytosol | 2.4.2.10 | pyrE | -
orotidine-5'-phosphate carboxy-lyase (UMP-forming) | H+ + Orotidylic acid → CO2 + UMP | cytosol | 4.1.1.23 | pyrF | -
(S)-Dihydroorotate amidohydrolase | H2O + S-Dihydroorotate ⇌ H+ + N-Carbamoyl-L-aspartate | cytosol | 3.5.2.3 | pyrC | -
2',3'-Cyclic CMP 3'-nucleotidohydrolase | H2O + 2',3'-Cyclic CMP → H+ + 3'-CMP | cytosol | 3.1.4.16 | SBAL678_RS37155 | -
Cytidine-5'-monophosphate phosphohydrolase | H2O + CMP → Phosphate + Cytidine | cytosol | 3.1.3.5, 3.1.3.91 | SBAL678_RS39270 and ushA | -
GTP:cytidine 5'-phosphotransferase | GTP + Cytidine ⇌ GDP + CMP + H+ | cytosol | 2.7.1.-, 2.7.1.48 | udk | -
ATP:cytidine 5'-phosphotransferase | ATP + Cytidine ⇌ ADP + CMP + H+ | cytosol | 2.7.1.-, 2.7.1.213, 2.7.1.48 | udk | -
Cytidine aminohydrolase | H2O + H+ + Cytidine → NH3 + Uridine | cytosol | 3.5.4.5 | cdd | -
2',3'-Cyclic UMP 3'-nucleotidohydrolase | H2O + 2',3'-Cyclic UMP → H+ + 3'-UMP | cytosol | 3.1.4.16 | SBAL678_RS37155 | -
5-Methylcytosine aminohydrolase | H2O + H+ + 5-Methylcytosine → NH3 + Thymine | cytosol | 3.5.4.1 | SBAL678_RS39675 | -
P1,P4-bis(5'-uridyl)-tetraphosphate uridylohydrolase | H2O + UppppU → UTP + H+ + UMP | cytosol | 3.6.1.17 | hinT | -
hydrogen-carbonate:L-glutamine amido-ligase (ADP-forming, carbamate-phosphorylating) | H2O + 2 ATP + L-Glutamine + H2CO3 → 2 ADP + Phosphate + L-Glutamate + 2 H+ + Carbamoylphosphate | cytosol | 6.3.5.5 | carA and carB | -
Carbamoyl-phosphate:L-aspartate carbamoyltransferase | L-Aspartate + Carbamoylphosphate → Phosphate + H+ + N-Carbamoyl-L-aspartate | cytosol | 2.1.3.2 | SBAL678_RS29680 | -

Subsystem: Pyrimidine metabolism